One subsystem of AA7 (Toepfer-Lab/C7-maize-syncom), a genome-scale metabolic model of an organism or community that the file does not name: 17 reactions and 22 genes.
The model file names no subsystems; reactions are grouped by the subsystem or pathway that their identifiers have in BiGG, VMH, KEGG or MetaCyc, so a group may be only a fragment of its pathway.

reaction | equation | compartment | EC | gene rule | PMID
Phosphoribosylpyrophosphate synthetase | ATP + Alpha-D-Ribose 5-phosphate <=> AMP + H+ + 5-Phospho-alpha-D-ribose 1-diphosphate | cytosol | 2.7.6.1 | WP_003247410.1 | -
ATP phosphoribosyltransferase | ATP + 5-Phospho-alpha-D-ribose 1-diphosphate => Diphosphate + 1-(5-Phosphoribosyl)-ATP | cytosol | 2.4.2.17 | WP_023382134.1 and WP_079229912.1 | -
Phosphoribosyl-ATP pyrophosphatase | H2O + 1-(5-Phosphoribosyl)-ATP => H+ + Diphosphate + 1-(5-Phosphoribosyl)-AMP | cytosol | 3.6.1.31 | WP_013974545.1 or WP_079227388.1 | -
Phosphoribosyl-AMP cyclohydrolase | H2O + 1-(5-Phosphoribosyl)-AMP => 1-(5-Phosphoribosyl)-5-[(5-phosphoribosylamino)methylideneamino]imidazole-4-carboxamide | cytosol | 3.5.4.19 | WP_079227388.1 | -
1-(5-phosphoribosyl)-5-[(5-phosphoribosylamino)methylideneamino)imidazole-4-carboxamide isomerase | 1-(5-Phosphoribosyl)-5-[(5-phosphoribosylamino)methylideneamino]imidazole-4-carboxamide <=> 5-[(5-phospho-1-deoxyribulos-1-ylamino)methylideneamino]-1-(5-phosphoribosyl)imidazole-4-carboxamide | cytosol | 5.3.1.16 | - | -
Imidazole-glycerol-3-phosphate synthase | L-Glutamine + 5-[(5-phospho-1-deoxyribulos-1-ylamino)methylideneamino]-1-(5-phosphoribosyl)imidazole-4-carboxamide => 5-Amino-1-(5-Phospho-D-ribosyl)imidazole-4-carboxamide + D-erythro-1-(Imidazol-4-yl)glycerol 3-phosphate + L-Glutamate + H+ | cytosol | 2.4.2.-, 4.1.3.- | WP_079226965.1 or WP_079226966.1 or (WP_060512243.1 and WP_079226229.1) or (WP_079226965.1 and WP_079226966.1) | -
Imidazoleglycerol-phosphate dehydratase | D-erythro-1-(Imidazol-4-yl)glycerol 3-phosphate => H2O + 3-(Imidazol-4-yl)-2-oxopropyl phosphate | cytosol | 4.2.1.19 | WP_027917570.1 | -
Histidinol-phosphate transaminase | L-Glutamate + 3-(Imidazol-4-yl)-2-oxopropyl phosphate => 2-Oxoglutarate + L-Histidinol phosphate | cytosol | 2.6.1.9 | WP_079229592.1 | -
Histidinol-phosphatase | H2O + L-Histidinol phosphate => L-Histidinol + Phosphate | cytosol | 3.1.3.15 | WP_079230251.1 | -
Histidinol dehydrogenase, cytosol | H2O + L-Histidinol + 2 NAD+ => 3 H+ + L-Histidine + 2 NADH | cytosol | 1.1.1.23 | WP_079229593.1 | -
Histidase r | L-Histidine => Ammonium + Urocanate | cytosol | 4.3.1.3 | WP_079227739.1 or WP_079230012.1 | -
Urocanase | H2O + Urocanate => 4-Imidazolone-5-propanoate | cytosol | 4.2.1.49 | WP_060484306.1 | -
Imidazolonepropionase | 4-Imidazolone-5-propanoate + H2O => N-Formimidoyl-L-glutamate | cytosol | 3.5.2.7 | WP_079227750.1 or WP_079228784.1 or WP_079230010.1 | -
N formimino L glutamate inimohydrolase | N-Formimidoyl-L-glutamate + H2O => N-Formyl-L-glutamate + Ammonium | cytosol | - | WP_079230014.1 | -
N Formyl L glutamate amidohydrolase | H2O + N-Formyl-L-glutamate => Formate + L-Glutamate | cytosol | - | WP_079230009.1 | -
Histidinol dehydrogenase step (Histidinal forming) | L-Histidinol + NAD+ <=> H+ + L-histidinal + NADH | cytosol | - | WP_079228611.1 | -
Histidinol dehydrogenase (histidine forming) | H2O + L-histidinal + NAD+ => 2 H+ + L-Histidine + NADH | cytosol | - | WP_079228611.1 | -

Genes: WP_023382134.1, WP_079229912.1, WP_079230014.1, WP_079229593.1, WP_079227739.1, WP_079230012.1, WP_079228611.1, WP_079230251.1, WP_079229592.1, WP_079226965.1, WP_079226966.1, WP_060512243.1, WP_079226229.1, WP_027917570.1, WP_079227750.1, WP_079228784.1, WP_079230010.1, WP_079230009.1, WP_079227388.1, WP_013974545.1, WP_003247410.1, WP_060484306.1

Subsystem: Histidine metabolism